Inositol phosphate metabolism in Listeria monocytogenes serotype 1/2a str. 10-0933
Subsystem of 1196169.3 (emmamglass/PATHGENN), a genome-scale metabolic model of Listeria monocytogenes serotype 1/2a str. 10-0933. It holds 11 reactions and 16 genes.
The model file names no subsystems; reactions are grouped by the subsystem or pathway that their identifiers have in BiGG, VMH, KEGG or MetaCyc, so a group may be only a fragment of its pathway.
The model names genes by KEGG entries, such as chit:FW415_06790. These are probably homologs, not this organism's own genes.

- scyllo-Inositol + NADP <=> NADPH + H+ + 2-Inosose in the cytosol. scyllo-inositol:NADP+ oxidoreductase (EC 1.1.1.-, 1.1.1.371), encoded by chit:FW415_06790 or lmn:LM5578_2362 or liv:LIV_1702 or bco:Bcell_0482.
- 2-Inosose => DKDI + H2O in the cytosol. 2,4,6/3,5-Pentahydroxycyclohexanone hydro-lyase (EC 4.2.1.44), encoded by eav:EH197_20120 or lha:LHA_0081 or aalg:AREALGSMS7_04003.
- (2R,3R,4S,5S,6R)-2,3,4,5,6-pentahydroxycyclohexanone <=> 2-Inosose in the cytosol. 2,4,6/3,5-pentahydroxycyclohexanone 2-isomerase (EC 5.3.99.-, 5.3.99.11), encoded by bami:KSO_000740.
- scyllo-Inositol + NAD <=> NADH + H+ + 2-Inosose in the cytosol. Scyllo-Inositol:Nad+ Oxidoreductase (EC 1.1.1.-, 1.1.1.370), encoded by bkw:BkAM31D_22510.
- Inositol 1-phosphate + H2O => L-Inositol + Phosphate in the cytosol. 1D-myo-Inositol 1-phosphate phosphohydrolase (EC 3.1.3.25), encoded by lmn:LM5578_1149 or eat:EAT1b_2794.
- Inositol 4-phosphate + H2O => Phosphate + L-Inositol in the cytosol. 1D-myo-Inositol 4-phosphate phosphohydrolase (EC 3.1.3.25), encoded by lmn:LM5578_1149 or eat:EAT1b_2794.
- (+)-chiro-inositol + NAD <=> (2R,3R,4S,5S,6R)-2,3,4,5,6-pentahydroxycyclohexanone + NADH + H+ in the cytosol. D-Chiro-Inositol:Nad+ Oxidoreductase (EC 1.1.1.18, 1.1.1.369), encoded by rbz:B9057_15570.
- 5-Dehydro-2-deoxy-D-gluconate + ATP <=> ADP + H+ + DKHP in the cytosol. ATP:5-dehydro-2-deoxy-D-gluconate 6-phosphotransferase (EC 2.7.1.92), encoded by lmn:LM5578_0419.
- DKHP <=> Glycerone-phosphate + 3-Oxopropanoate in the cytosol. 2-Deoxy-5-Keto-D-Gluconic Acid 6-Phosphate Dihydroxyacetone Phosphate-Lyase (EC 4.1.2.29), encoded by lmo:lmo2556.
- 5-Deoxy glucuronic acid + H+ => H2O + DKDI in the cytosol. 3D-(3,5/4)-Trihydroxycyclohexane-1,2-Dione Acylhydrolase (Decyclizing) (EC 3.7.1.-, 3.7.1.22), encoded by lmx:LMOSLCC2372_0390.
- 5-Deoxy glucuronic acid <=> DKH in the cytosol. 5-Deoxy-Glucuranate Isomerase (EC 5.3.1.-), encoded by lmoe:BN418_0435.